Reactions with no subsystem in an organism or community that the file does not name
Subsystem of Model Exported from COBRA Toolbox (emilpaulitz/PCM), a genome-scale metabolic model of an organism or community that the file does not name. It holds 86 reactions and 173 genes.

- NAD+ + Dihydrosanguinarine ⇌ NADH + Sanguinarine in the chloroplast. dihydrosanguinarine:NAD+ oxidoreductase (EC 1.3.1.107), encoded by LOC103703513.
- NADP+ + Dihydrosanguinarine ⇌ NADPH + Sanguinarine in the chloroplast. dihydrosanguinarine:NADP+ oxidoreductase (EC 1.3.1.107), encoded by LOC103703513.
- NAD+ + Dihydrochelirubine ⇌ NADH + Chelirubine in the chloroplast. dihydrochelirubine:NAD+ oxidoreductase (EC 1.3.1.107), encoded by LOC103703513.
- NADP+ + Dihydrochelirubine ⇌ NADPH + Chelirubine in the chloroplast. dihydrochelirubine:NADP+ oxidoreductase (EC 1.3.1.107), encoded by LOC103703513.
- S-Adenosylmethionine + Tetrahydropteroyltri-L-glutamate ⇌ Adenosylhomocysteine + H+, proton + 5-Methyltetrahydropteroyltri-L-glutamate in the chloroplast. adomet-dependent methyltransferase (EC 2.1.1.-), no gene assigned. see doi.org/10.1074/jbc.M313250200
- Guanosine diphosphate + Phosphoenolpyruvate + H+, proton → Pyruvate + Guanosine triphosphate in the chloroplast. GTP:pyruvate 2-O-phosphotransferase (EC 2.7.1.40), encoded by (At1g32440 and (lcl_NC_052407.1_prot_XP_008802273.2_361 or lcl_NC_052407.1_prot_XP_008802274.2_360)) or ((lcl_NC_052407.1_prot_XP_008802273.2_361 or lcl_NC_052407.1_prot_XP_008802274.2_360) and At5g52920).
- Pyruvate + H+, proton + Enzyme N6-(lipoyl)lysine → CO2, carbon dioxide + (R)-N6-(S8-acetyldihydrolipoyl)-L-lysine residue in the chloroplast. pyruvate:[dihydrolipoyllysine-residue acetyltransferase]-lipoyllysine 2-oxidoreductase (decarboxylating, acceptor-acetylating) (EC 1.2.4.1), encoded by LOC103695744 or LOC103723434 or lcl_NC_052407.1_prot_XP_038970469.1_1060.
- ThPP, Thiamine pyrophosphate + 2-Acetolactate ⇌ Pyruvate + 2-(alpha-Hydroxyethyl)thiamine diphosphate in the chloroplast. 2-Acetolactate pyruvate-lyase (carboxylating) (EC 2.2.1.6), encoded by LOC103713706.
- H+, proton + 2-Oxobutanoate + 2-(alpha-Hydroxyethyl)thiamine diphosphate ⇌ ThPP, Thiamine pyrophosphate + (S)-2-Aceto-2-hydroxybutanoate in the chloroplast. (S)-2-Aceto-2-hydroxybutanoate pyruvate-lyase (carboxylating) (EC 2.2.1.6), encoded by LOC103713706.
- Phosphoenolpyruvate + H+, proton + CDP → Pyruvate + Cytidine triphosphate in the chloroplast. CTP:pyruvate 2-O-phosphotransferase (EC 2.7.1.40), encoded by (At1g32440 and (lcl_NC_052407.1_prot_XP_008802273.2_361 or lcl_NC_052407.1_prot_XP_008802274.2_360)) or ((lcl_NC_052407.1_prot_XP_008802273.2_361 or lcl_NC_052407.1_prot_XP_008802274.2_360) and At5g52920).
- Cytidine triphosphate + H+, proton + D-Fructose 6-phosphate → CDP + Fructose 1,6-bisphosphate in the chloroplast. CTP:D-fructose-6-phosphate 1-phosphotransferase (EC 2.7.1.11), encoded by LOC103701533 or LOC103711028 or LOC103716412.
- Uridine diphosphate + Phosphoenolpyruvate + H+, proton → Pyruvate + Uridine triphosphate in the chloroplast. UTP:pyruvate 2-O-phosphotransferase (EC 2.7.1.40), encoded by (At1g32440 and (lcl_NC_052407.1_prot_XP_008802273.2_361 or lcl_NC_052407.1_prot_XP_008802274.2_360)) or ((lcl_NC_052407.1_prot_XP_008802273.2_361 or lcl_NC_052407.1_prot_XP_008802274.2_360) and At5g52920).
- Uridine triphosphate + H+, proton + D-Fructose 6-phosphate → Uridine diphosphate + Fructose 1,6-bisphosphate in the chloroplast. UTP:D-fructose-6-phosphate 1-phosphotransferase (EC 2.7.1.11), encoded by LOC103701533 or LOC103711028 or LOC103716412.
- Phosphoenolpyruvate + 2 H+, proton + IDP → Pyruvate + ITP in the chloroplast. ITP:pyruvate 2-O-phosphotransferase (EC 2.7.1.40), encoded by (At1g32440 and (lcl_NC_052407.1_prot_XP_008802273.2_361 or lcl_NC_052407.1_prot_XP_008802274.2_360)) or ((lcl_NC_052407.1_prot_XP_008802273.2_361 or lcl_NC_052407.1_prot_XP_008802274.2_360) and At5g52920).
- ITP + D-Fructose 6-phosphate → IDP + Fructose 1,6-bisphosphate in the chloroplast. ITP:D-fructose-6-phosphate 1-phosphotransferase (EC 2.7.1.11), encoded by LOC103701533 or LOC103711028 or LOC103716412.
- Phosphoenolpyruvate + H+, proton + dADP → Pyruvate + dATP in the chloroplast. dATP:pyruvate 2-O-phosphotransferase (EC 2.7.1.40), encoded by (At1g32440 and (lcl_NC_052407.1_prot_XP_008802273.2_361 or lcl_NC_052407.1_prot_XP_008802274.2_360)) or ((lcl_NC_052407.1_prot_XP_008802273.2_361 or lcl_NC_052407.1_prot_XP_008802274.2_360) and At5g52920).
- H2O, water + 5,10-Methenyltetrahydrofolate ⇌ H+, proton + 10-Formyltetrahydrofolate in the chloroplast. 5,10-Methenyltetrahydrofolate 5-hydrolase (decyclizing) (EC 3.5.4.9), encoded by LOC103720611.
- 2 H+, proton + beta-D-glucose 6-phosphate ⇌ D-Fructose 6-phosphate in the chloroplast. beta-D-Glucose 6-phosphate ketol-isomerase (EC 5.3.1.9), encoded by LOC103722295.
- Ammonia + alpha-Ketoglutarate, 2-Oxoglutarate + 2 H+, proton + 2 Reduced ferredoxin → H2O, water + Glutamate + 2 Oxidized ferredoxin in the chloroplast. L-glutamate:ferredoxin oxidoreductase (deaminating) (EC 1.4.7.1), encoded by LOC103701654 or lcl_NC_052402.1_prot_XP_038987133.1_229 or lcl_NC_052404.1_prot_XP_008782023.1_353.
- H2O, water + 2 NAD+ + L-histidinol → 2 NADH + 2 H+, proton + L-Histidine in the chloroplast. L-histidinol:NAD+ oxidoreductase (EC 1.1.1.23), encoded by lcl_NC_052402.1_prot_XP_038987880.1_2340 or lcl_NC_052402.1_prot_XP_038987881.1_2341. Imported from aragem model, gpr from Uniprot
- Adenosine 5-triphosphate + 2 H+, proton + Bicarbonate → Adenosine 5-diphosphate + Carboxyphosphate in the chloroplast. ATP:HCO3- phosphotransferase (EC 6.3.5.5), encoded by LOC103696155 or LOC103706983 or lcl_NC_052395.1_prot_XP_008775915.2_216 or lcl_NC_052402.1_prot_XP_008807006.2_359 or lcl_NC_052402.1_prot_XP_008807012.2_360 or lcl_NC_052402.1_prot_XP_008807031.2_361 or lcl_NC_052402.1_prot_XP_038987168.1_362 or lcl_NC_052402.1_prot_XP_038987169.1_363.
- Adenosine 5-diphosphate + 3 H+, proton + D-Ribose 5-phosphate → Orthophosphate + ADP-ribose in the chloroplast. ADP:D-ribose-5-phosphate adenylyltransferase (EC 2.7.7.35), encoded by unknown gene. Evidence and GPR from Uniprot or BRENDA
- H2O, water + Adenosine 5-diphosphate + 4 H+, proton → Ammonia + IDP in the chloroplast. ADP aminohydrolase (EC 3.5.4.17, 3.5.4.7), encoded by Potri.006G102000 or Potri.016G119300. Evidence and GPR from Uniprot or BRENDA
- Ammonia + Carboxyphosphate → Orthophosphate + 3 H+, proton + Carbamate in the chloroplast. R10949 (EC 6.3.5.5), encoded by LOC103696155 or LOC103706983 or lcl_NC_052395.1_prot_XP_008775915.2_216 or lcl_NC_052402.1_prot_XP_008807006.2_359 or lcl_NC_052402.1_prot_XP_008807012.2_360 or lcl_NC_052402.1_prot_XP_008807031.2_361 or lcl_NC_052402.1_prot_XP_038987168.1_362 or lcl_NC_052402.1_prot_XP_038987169.1_363.
- NAD+ + Dihydrolipoamide ⇌ NADH + H+, proton + Lipoamide in the chloroplast. Dihydrolipoamide:NAD+ oxidoreductase (EC 1.8.1.4), encoded by (lcl_NC_052392.1_prot_XP_008812961.1_50 or lcl_NC_052403.1_prot_XP_008777330.1_1177) and AT2G35370 and (lcl_NC_052395.1_prot_XP_008797766.2_61 or lcl_NC_052402.1_prot_XP_008808050.2_406) and AT1G11860.
- Phosphoenolpyruvate + 2 H+, proton + dGDP → Pyruvate + dGTP in the chloroplast. dGTP:pyruvate 2-O-phosphotransferase (EC 2.7.1.40), encoded by (At1g32440 and (lcl_NC_052407.1_prot_XP_008802273.2_361 or lcl_NC_052407.1_prot_XP_008802274.2_360)) or ((lcl_NC_052407.1_prot_XP_008802273.2_361 or lcl_NC_052407.1_prot_XP_008802274.2_360) and At5g52920).
- H2O, water + O-Phospho-D-serine ⇌ Orthophosphate + 2 H+, proton + D-Serine in the chloroplast. D-O-Phosphoserine phosphohydrolase (EC 3.1.3.3), encoded by LOC103708258.
- Adenosine 5-triphosphate + H+, proton + 5-Fluorouridine → Adenosine 5-diphosphate + 5-Fluorouridine monophosphate in the chloroplast. ATP:5-fluorouridine 5'-phosphotransferase (EC 2.7.1.48), encoded by lcl_NC_052398.1_prot_XP_008794574.1_1711. Imported from aragem model, gpr from Uniprot
- NADPH + H+, proton + Thioredoxin disulfide → NADP+ + Thioredoxin in the chloroplast. NADPH:oxidized-thioredoxin oxidoreductase (EC 1.8.1.9), encoded by LOC103701664 or lcl_NC_052404.1_prot_XP_008782037.1_370.
- O-Acetyl-L-serine + Thiosulfate + Thioredoxin ⇌ Acetate + 2 H+, proton + Sulfite + Cysteine + Thioredoxin disulfide in the chloroplast. O3-acetyl-L-serine:thiosulfate 2-amino-2-carboxyethyltransferase (reducing, L-cysteine-forming); (EC 2.5.1.47), encoded by LOC103704221 or LOC103709083 or LOC103715024 or lcl_NC_052405.1_prot_XP_008800744.2_1390.
- NAD+ + [Protein]-N6-[(R)-dihydrolipoyl]-L-lysine ⇌ NADH + H+, proton + Protein N6-(lipoyl)lysine in the chloroplast. protein N6-(dihydrolipoyl)lysine:NAD+ oxidoreductase (EC 1.8.1.4), encoded by (lcl_NC_052392.1_prot_XP_008812961.1_50 or lcl_NC_052403.1_prot_XP_008777330.1_1177) and AT2G35370 and (lcl_NC_052395.1_prot_XP_008797766.2_61 or lcl_NC_052402.1_prot_XP_008808050.2_406) and AT1G11860.
- O2, oxygen + 2 H+, proton + 2 Reduced ferredoxin + Pheophorbide a → H2O, water + 2 Oxidized ferredoxin + Epoxypheophorbide a in the chloroplast. R11227 (EC 1.14.15.17), encoded by LOC103723245. Imported from aragem model, gpr from Uniprot
- H2O, water + 5,10-Methenyltetrahydrofolate + 5-phosphoribosylglycineamide → 2 H+, proton + 5,6,7,8-Tetrahydrofolate + 5-phosphoribosyl-formylglycinamide in the chloroplast. rxn03005 (EC 2.1.2.2), no gene assigned. Imported from aragem model, gpr from Uniprot
- 3 NADPH + 3 O2, oxygen + 2 H+, proton + Magnesium protoporphyrin monomethyl ester → 5 H2O, water + 3 NADP+ + Divinylprotochlorophyllide in the chloroplast. magnesium-protoporphyrin-IX 13-monomethyl ester,NADPH:oxygen oxidoreductase (hydroxylating) (EC 1.14.13.81), no gene assigned. Imported from aragem model, gpr from Uniprot
- 2 Glutathione + 5(S)-HPETE ⇌ H2O, water + Glutathione disulfide + 5(S)-HETE in the chloroplast. glutathione: 5-HPETE oxidoreductase (EC 1.11.1.12), encoded by LOC120110594 or lcl_NC_052392.1_prot_XP_038981977.1_819.
- 2 Glutathione + 15(S)-HPETE ⇌ H2O, water + Glutathione disulfide + (15S)-15-Hydroxy-5,8,11-cis-13-trans-eicosatetraenoate in the chloroplast. glutathione: 15-HPETE oxidoreductase (EC 1.11.1.12), encoded by LOC120110594 or lcl_NC_052392.1_prot_XP_038981977.1_819.
- H2O, water + Sucrose → alpha-D-Glucose + beta-D-Fructose in the chloroplast. sucrose alpha-glucohydrolase (EC 3.2.1.20, 3.2.1.26, 3.2.1.48), encoded by LOC103695624 or LOC103710534 or lcl_NC_052405.1_prot_XP_008788363.1_465 or lcl_NC_052405.1_prot_XP_017698483.1_464 or lcl_NC_052405.1_prot_XP_038989260.1_466. Imported from aragem model, gpr from Uniprot
- H2O, water + Cyanoglycoside → Glucose + Cyanohydrin in the chloroplast. cyanoglycoside glucohydrolase (EC 3.2.1.21), encoded by LOC103700554 or LOC103714455 or LOC103719878. Imported from aragem model, gpr from Uniprot
- H2O, water + L-Methionine + Thioredoxin disulfide ⇌ Thioredoxin + L-Methionine (S)-S-oxide in the chloroplast. L-methionine:thioredoxin-disulfide S-oxidoreductase (EC 1.8.4.11), encoded by LOC103710801.
- H2O, water + O2, oxygen + H+, proton + Phenethylamine → Ammonia + Hydrogen peroxide + Phenylacetaldehyde in the chloroplast. phenethylamine:oxygen oxidoreductase (deaminating) (EC 1.4.3.21, 1.4.3.4), encoded by rbcL_GeneID:8890518_ribulose. Evidence and GPR from Uniprot or BRENDA
- H2O, water + O2, oxygen + H+, proton + Cadaverine → Ammonia + Hydrogen peroxide + 5-Aminopentanal in the chloroplast. diamine oxidase (EC 1.4.3.21), encoded by rbcL_GeneID:8890518_ribulose. Evidence and GPR from Uniprot or BRENDA
- H2O, water + O2, oxygen + H+, proton + D-Amino acid → Ammonia + Hydrogen peroxide + 2-Oxo acid in the chloroplast. D-amino-acid:oxygen oxidoreductase (deaminating) (EC 1.4.3.3), encoded by Potri.005G060500 or Potri.003G041100. Evidence and GPR from Uniprot or BRENDA
- H2O, water + Methyl-2-alpha-L-fucopyranosyl-beta-D-galactoside → L-Fucose + Methyl beta-D-galactoside in the chloroplast. 2-alpha-L-fucopyranosyl-beta-D-galactoside fucohydrolase (EC 3.2.1.63), encoded by Potri.001G299000 or Potri.009G093500 or Potri.001G298900 or Potri.009G093800 or Potri.009G093900. Evidence and GPR from Uniprot or BRENDA
- H2O, water + Sugar phosphate → Orthophosphate + Sugar in the chloroplast. sugar-phosphate phosphohydrolase (EC 3.1.3.23), encoded by Potri.015G088500 or Potri.018G057500. Evidence and GPR from Uniprot or BRENDA
- H2O, water + O-Acetyl-ADP-ribose → Acetate + H+, proton + ADP-ribose in the chloroplast. O-acetyl-ADP-D-ribose carboxylesterase (EC 3.1.1.106), encoded by Potri.013G092700. Evidence and GPR from Uniprot or BRENDA
- NADPH + H+, proton + 5-FU ⇌ NADP+ + 5,6-Dihydro-5-fluorouracil in the chloroplast. 5,6-dihydro-5-fluorouracil:NADP+ 5-oxidoreductase (EC 1.3.1.2), encoded by lcl_NC_052399.1_prot_XP_008812984.1_2567 or lcl_NC_052402.1_prot_XP_008789259.1_1002.
- NADP+ + 4-Hydroxy-2,5-dimethylfuran-3(2H)-one ⇌ NADPH + H+, proton + 4-Hydroxy-5-methyl-2-methylenefuran-3(2H)-one in the chloroplast. 4-hydroxy-2,5-dimethylfuran-3(2H)-one:NADP+ oxidoreductase (EC 1.3.1.105), encoded by LOC103715841.
- NADPH + O2, oxygen + H+, proton + N,N-Dimethylaniline → H2O, water + NADP+ + N,N-Dimethylaniline N-oxide in the chloroplast. N,N-dimethylaniline,NADPH:oxygen oxidoreductase (N-oxide-forming) (EC 1.14.13.8), encoded by lcl_NC_052392.1_prot_XP_038980306.1_342 or lcl_NC_052392.1_prot_XP_038980309.1_341 or lcl_NC_052405.1_prot_XP_038989325.1_640 or lcl_NC_052405.1_prot_XP_038989326.1_639. Evidence and GPR from Uniprot or BRENDA
- H2O, water + Anandamide → Arachidonate + Ethanolamine in the chloroplast. fatty acylamide amidohydrolase (EC 3.5.1.99), encoded by Potri.001G285900 or Potri.005G070300 or Potri.007G098600. Evidence and GPR from Uniprot or BRENDA
- NAD+ + 3-Methylbutanol ⇌ NADH + H+, proton + 3-Methylbutanal in the chloroplast. 3-methylbutanol:NAD(P) oxidoreductase (EC 1.1.1.265), encoded by lcl_NC_052401.1_prot_XP_038986818.1_696 or lcl_NC_052401.1_prot_XP_038986819.1_697. Evidence and GPR from Uniprot or BRENDA
- O2, oxygen + H+, proton + Phenylpyruvate → CO2, carbon dioxide + 2-Hydroxyphenylacetate in the chloroplast. phenylpyruvate:oxygen oxidoreductase (hydroxylating,decarboxylating) (EC 1.13.11.27), encoded by GRMZM2G081268_T02.CDS or GRMZM2G081268_T01.CDS or GRMZM2G076006_T02.CDS or GRMZM2G081268_T03.CDS or GRMZM2G076006_T01.CDS or GRMZM2G076006_T03.CDS or GRMZM2G088396_T01.CDS or GRMZM2G181192_T03.CDS or GRMZM2G181192_T02.CDS or GRMZM2G181192_T01.CDS or GRMZM2G310172_T01.CDS or GRMZM2G374213_T01.CDS. Evidence and GPR from Uniprot or BRENDA
- Glutamine + H+, proton + Phenylpyruvate ⇌ Phenylalanine + 2-Oxoglutaramate in the chloroplast. L-glutamine:phenylpyruvate aminotransferase (EC 2.6.1.64), encoded by unknown gene. Evidence and GPR from Uniprot or BRENDA
- H+, proton + Phenylpyruvate ⇌ 2-Hydroxy-3-phenylpropenoate in the chloroplast. phenylpyruvate keto-enol-isomerase (EC 5.3.2.1), encoded by Potri.T092400 or Potri.016G127300 or Potri.016G126700 or Potri.006G104500 or Potri.006G104800 or Potri.T091800 or Potri.006G104600 or Potri.016G126600 or Potri.T091950 or Potri.T091700 or Potri.006G075100 or Potri.016G126500 or Potri.018G142000 or Potri.016G126800. Evidence and GPR from Uniprot or BRENDA
- NADPH + H+, proton + Cinnamaldehyde ⇌ NADP+ + Cinnamyl alcohol in the chloroplast. cinnamyl-alcohol:NADP+ oxidoreductase (EC 1.1.1.195), encoded by Potri.005G243700 or Potri.016G078300 or Potri.009G063400 or Potri.009G057700 or Potri.009G057800 or Potri.001G256400 or Potri.009G057500 or Potri.T161300 or Potri.016G023300 or Potri.009G063300 or Potri.T149300 or Potri.006G199100 or Potri.007G049200 or Potri.001G300000 or Potri.016G065300 or Potri.006G024250 or Potri.009G062800 or Potri.001G268600 or Potri.009G052000 or Potri.009G095800 or Potri.009G057600 or Potri.009G063100 or Potri.009G062901. Evidence and GPR from Uniprot or BRENDA
- NAD+ + cis-2,3-Dihydrodiol 1,1,1-trichloro-2,2-bis(4'-chlorophenyl)ethane → NADH + H+, proton + 2,3-Dihydroxy-1,1,1-trichloro-2,2-bis(4'-chlorophenyl)ethane in the chloroplast. rxn03567 (EC 1.3.1.-), encoded by lcl_NC_052399.1_prot_XP_008812984.1_2567 or lcl_NC_052402.1_prot_XP_008789259.1_1002. Imported from aragem model, gpr from Uniprot
- NADP+ + cis-2,3-Dihydrodiol 1,1,1-trichloro-2,2-bis(4'-chlorophenyl)ethane → NADPH + H+, proton + 2,3-Dihydroxy-1,1,1-trichloro-2,2-bis(4'-chlorophenyl)ethane in the chloroplast. rxn03568 (EC 1.3.1.-), encoded by lcl_NC_052399.1_prot_XP_008812984.1_2567 or lcl_NC_052402.1_prot_XP_008789259.1_1002. Imported from aragem model, gpr from Uniprot
- 2 Geranylgeranyl_diphosphate → 2 Diphosphate, Pyrophosphate + all-trans-Phytoene in the chloroplast. geranylgeranyl-diphosphate:geranylgeranyl-diphosphate geranylgeranyltransferase (EC 2.5.1.32), encoded by LOC103719284. Imported from aragem model, gpr from Uniprot
- D-Ribose 5-phosphate + Aminofructose 6-phosphate ⇌ Sedoheptulose 7-phosphate + Iminoerythrose 4-phosphate in the chloroplast. sedoheptulose-7-phosphate:D-glyceraldehyde-3-phosphate glycolaldehydetransferase; (EC 2.2.1.1), encoded by LOC103719448 or LOC103723776 or lcl_NC_052408.1_prot_XP_008813030.1_301 or lcl_NC_052408.1_prot_XP_026656039.1_302.
- Adenosine 5-triphosphate + Sedoheptulose 7-phosphate → Adenosine 5-diphosphate + H+, proton + Sedoheptulose 1,7-bisphosphate in the chloroplast. ATP:Sedoheptulose 7-phosphate 1-phosphotransferase (EC 2.7.1.11), encoded by LOC103701533 or LOC103711028 or LOC103716412.
- 15-cis-Phytoene → 9,9'-dicis-zeta-Carotene in the chloroplast. R07510 (EC 1.14.99.-), encoded by lcl_NC_052397.1_prot_XP_038983372.1_1113. Imported from aragem model, gpr from Uniprot
- alpha-Amino acid → Ammonia + 2-Oxo acid in the chloroplast. rxn07054 (EC 4.3.1.17, 4.3.1.18, 4.3.1.19, 4.3.1.20), encoded by LOC103710185. Evidence and GPR from Uniprot or BRENDA
- 1-Carboxyvinyl carboxyphosphonate → Carboxyphosphonopyruvate in the chloroplast. 1-carboxyvinyl carboxyphosphonate phosphorylmutase (EC 2.7.8.23), encoded by LOC103711034. Evidence and GPR from Uniprot or BRENDA
- Carboxyphosphonopyruvate → CO2, carbon dioxide + 3-(Hydrohydroxyphosphoryl)pyruvate in the chloroplast. carboxyphosphonopyruvate carboxy-lyase (EC 2.7.8.23), encoded by LOC103711034. Evidence and GPR from Uniprot or BRENDA
- all-trans-Octaprenyl diphosphate + 4-Hydroxybenzoate → Diphosphate, Pyrophosphate + 3 H+, proton + 3-Octaprenyl-4-hydroxybenzoate in the chloroplast. all-trans-octaprenyl-diphosphate:4-hydroxybenzoate 3-octaprenyltransferase (EC 2.5.1.39), encoded by LOC103717016. Evidence and GPR from Uniprot or BRENDA
- all-trans-Hexaprenyl diphosphate + 4-Hydroxybenzoate → Diphosphate, Pyrophosphate + 3 H+, proton + 3-Hexaprenyl-4-hydroxybenzoate in the chloroplast. all-trans-hexaprenyl diphosphate:4-hydroxybenzoate hexaprenyltransferase (EC 2.5.1.39), encoded by LOC103717016. Evidence and GPR from Uniprot or BRENDA
- Peptidylproline (omega=180) ⇌ Peptidylproline (omega=0) in the chloroplast. Peptidylproline cis-trans-isomerase (EC 5.2.1.8), encoded by LOC103698529 or LOC103706027 or LOC103707881 or lcl_NC_052401.1_prot_XP_038986876.1_840 or lcl_NC_052401.1_prot_XP_038986877.1_841.
- L-Methionine + Glyoxylate → Glycine + 4-Methylthio-2-oxobutanoic acid in the chloroplast. L-methionine:glyoxylate aminotransferase (EC 2.6.1.73), encoded by lcl_NC_052392.1_prot_XP_038988701.1_2698. Evidence and GPR from Uniprot or BRENDA
- Adenosine 5-triphosphate + Folinic acid → Adenosine 5-diphosphate + Orthophosphate + 2 H+, proton + 5,10-Methenyltetrahydrofolate in the chloroplast. 5-formyltetrahydrofolate cyclo-ligase (ADP-forming) (EC 6.3.3.2), encoded by lcl_NC_052405.1_prot_XP_008781451.3_145. Evidence and GPR from Uniprot or BRENDA
- NADP+ + 5,10-Methylenetetrahydrofolate ⇌ NADPH + 5,10-Methenyltetrahydrofolate in the chloroplast. 5,10-methylenetetrahydrofolate:NADP+ oxidoreductase (EC 1.5.1.5), encoded by LOC103720611.
- NADP+ + 5-Methyltetrahydrofolate → NADPH + 3 H+, proton + 5,10-Methylenetetrahydrofolate in the chloroplast. 5-methyltetrahydrofolate:NADP+ oxidoreductase (EC 1.5.1.20, 1.5.1.53), encoded by unknown gene. Evidence and GPR from Uniprot or BRENDA
- L-Valine + (S)-3-Methyl-2-oxopentanoic acid → H+, proton + 3-Methyl-2-oxobutanoate + L-Isoleucine in the chloroplast. valine:(S)-3-methyl-2-oxopentanoate aminotransferase (EC 2.6.1.32), encoded by unknown gene. Evidence and GPR from Uniprot or BRENDA
- Adenosine 5-triphosphate + 2 D-Alanine → Adenosine 5-diphosphate + Orthophosphate + H+, proton + D-Alanyl-D-alanine in the chloroplast. D-alanine:D-alanine ligase (ADP-forming) (EC 6.3.2.4), encoded by unknown gene. Evidence and GPR from Uniprot or BRENDA
- NADPH + 3'-Phosphoadenylyl selenate → NADP+ + H+, proton + Selenite + Adenosine 3',5'-bisphosphate in the chloroplast. rxn11637, encoded by unknown gene. Evidence and GPR from Uniprot or BRENDA
- 2-Acetolactate → 3-Hydroxy-3-methyl-2-oxobutanoic acid in the chloroplast. 2-acetolactate methylmutase (EC 5.4.99.3), encoded by GRMZM2G004382_T02.CDS or GRMZM2G004382_T01.CDS. Evidence and GPR from Uniprot or BRENDA
- 4-Hydroxy-2-oxo-heptanedioate → Pyruvate + H+, proton + Succinate semialdehyde in the chloroplast. 4-hydroxy-2-oxo-heptandioate succinate-semialdehyde-lyase (pyruvate-forming) (EC 4.1.2.52), no gene assigned. Evidence and GPR from Uniprot or BRENDA
- L-Alanyl-D-glutamate → L-Alanyl-L-glutamate in the chloroplast. L-alanyl-D-glutamate epimerase (EC 5.1.1.20), encoded by Potri.012G054200. Evidence and GPR from Uniprot or BRENDA
- O2, oxygen + S-Sulfanylglutathione → S-Sulfinatoglutathione in the chloroplast. R11946 (EC 1.13.11.18), encoded by Potri.005G204800 or Potri.001G380100. Evidence and GPR from Uniprot or BRENDA
- NADP+ + 1-Palmitoylglycerol 3-phosphate → NADPH + H+, proton + Palmitoylglycerone phosphate in the chloroplast. 1-palmitoylglycerol-3-phosphate:NADP+ oxidoreductase (EC 1.1.1.101), encoded by Potri.007G007300 or Potri.005G080900 or Potri.007G086600. Evidence and GPR from Uniprot or BRENDA
- UDP-Glucose + Scopoletin → Uridine diphosphate + H+, proton + Scopolin in the chloroplast. UDPglucose:scopoletin O-beta-D-glucosyltransferase (EC 2.4.1.128), encoded by Potri.005G008100 or Potri.001G303700 or Potri.001G303000 or Potri.009G098966 or Potri.005G036100 or Potri.009G098400 or Potri.001G303600 or Potri.014G024900 or Potri.001G303200 or Potri.001G302300 or Potri.001G302400 or Potri.009G099032 or Potri.001G303300. Evidence and GPR from Uniprot or BRENDA
- UDP-Glucose + Salicyl alcohol → Uridine diphosphate + H+, proton + Salicin in the chloroplast. UDPglucose:salicyl-alcohol beta-D-glucosyltransferase (EC 2.4.1.172), no gene assigned. Evidence and GPR from Uniprot or BRENDA
- Agmatine + p-Coumaroyl-CoA → CoA + 4 H+, proton + p-Coumaroylagmatine in the chloroplast. 4-coumaroyl-CoA:agmatine N4-coumaroyltransferase (EC 2.3.1.64), no gene assigned. Evidence and GPR from Uniprot or BRENDA
- NAD+ + Lysine → NADH + Ammonia + H+, proton + (S)-2,3,4,5-Tetrahydropyridine-2-carboxylate in the chloroplast. L-lysine:NAD+ 6-oxidoreductase (deaminating) (EC 1.4.1.18), no gene assigned. Evidence and GPR from Uniprot or BRENDA
- Prostaglandin H2 → Prostaglandin E2 in the chloroplast. (5Z,13E)-(15S)-9alpha,11alpha-epidioxy-15-hydroxyprosta-5,13- dienoate E-isomerase (EC 5.3.99.3), encoded by Potri.005G242500 or Potri.002G019100 or Potri.012G046600 or Potri.015G038300. Evidence and GPR from Uniprot or BRENDA
- Prostaglandin H2 → Thromboxane A2 in the chloroplast. (5Z,13E)-(15S)-9alpha,11alpha-epidioxy-15-hydroxyprosta-5,13-thromboxane-A2-isomerase (EC 5.3.99.5), encoded by Potri.006G226700 or Potri.018G062100. Evidence and GPR from Uniprot or BRENDA
- Anthranilate + Benzoyl-CoA → CoA + 3 H+, proton + N-Benzoylanthranilate in the chloroplast. benzoyl-CoA:anthranilate N-benzoyltransferase (EC 2.3.1.144), no gene assigned. Evidence and GPR from Uniprot or BRENDA
- [FA0705] CoA 2:0 [Acetyl coenzyme A] + Kanamycin B → CoA + N6'-Acetylkanamycin-B in the chloroplast. acetyl-CoA:kanamycin-B N6'-acetyltransferase (EC 2.3.1.82), encoded by Potri.007G054200 or Potri.008G039300 or Potri.010G144700. Evidence and GPR from Uniprot or BRENDA